Mismatch repair - Clostridium botulinum F Langeland
KEGG pathway cbf03430
Organism: Clostridium botulinum F Langeland (Prokaryotes > Bacteria > Clostridia > Clostridium)
Projected from a reference pathway through KEGG orthologs, so not all of it need apply to this organism.
Class: Genetic Information Processing > Replication and repair

Genes
  mutS (CLI_1795): DNA mismatch repair protein MutS [K03555]
  CLI_3181: MutS2 family protein [K07456]
  CLI_0710: MutS domain protein [K07456]
  CLI_1794: DNA mismatch repair protein MutL [K03572]
  CLI_1414: helicase, UvrD/REP/exonuclease family protein [K03657; EC 5.6.2.4]
  pcrA (CLI_3442): ATP-dependent DNA helicase PcrA [K03657; EC 5.6.2.4]
  CLI_3514: putative helicase [K03657; EC 5.6.2.4]
  CLI_1512: hypothetical protein [K03657; EC 5.6.2.4]
  CLI_2959: putative helicase [K03657; EC 5.6.2.4]
  xseA (CLI_1949): exodeoxyribonuclease VII, large subunit [K03601; EC 3.1.11.6]
  xseB (CLI_1948): exodeoxyribonuclease VII, small subunit [K03602; EC 3.1.11.6]
  recJ (CLI_2814): single-stranded-DNA-specific exonuclease RecJ [K07462; EC 3.1.-.-]
  ssb (CLI_3872): single-strand binding protein [K03111]
  CLI_0468: single-strand binding domain protein [K03111]
  dnaE (CLI_3558): DNA polymerase III, alpha subunit [K02337; EC 2.7.7.7]
  polC (CLI_2479): DNA polymerase III, alpha subunit, Gram-positive type [K03763; EC 2.7.7.7]
  dnaN (CLI_0002): DNA polymerase III, beta subunit [K02338; EC 2.7.7.7]
  dnaX (CLI_0047): DNA polymerase III, gamma and tau subunit [K02343; EC 2.7.7.7]
  holA (CLI_3021): DNA polymerase III, delta subunit [K02340; EC 2.7.7.7]
  CLI_0113: putative DNA polymerase III, delta prime subunit [K02341; EC 2.7.7.7]
  CLI_0329: exonuclease, DNA polymerase III, epsilon subunit family [K02342; EC 2.7.7.7]
  ligA (CLI_3441): DNA ligase, NAD-dependent [K01972; EC 6.5.1.2]
